Thiamine metabolism in Lactobacillus gasseri SV 16A US
Subsystem of AGORA2 Lactobacillus gasseri SV 16A US, a genome-scale metabolic model of Lactobacillus gasseri SV 16A US, version 2.01. It holds 12 reactions and 12 genes.
Reactions are grouped by the subsystem they have in other AGORA2 strains.

reaction | equation | compartment | EC | gene rule | PMID
4-amino-5-hydroxymethyl-2-methylpyrimidine synthetase | 5-amino-1-(5-phospho-D-ribosyl)imidazole + H2O → 4-Amino-5-hydroxymethyl-2-methylpyrimidine + glycolaldehyde + 0.5 O2 + phosphate | cytoplasm | - | - | -
hydroxymethylpyrimidine kinase (ATP) | 4-Amino-5-hydroxymethyl-2-methylpyrimidine + ATP → 4-Amino-2-methyl-5-phosphomethylpyrimidine + ADP + H+ | cytoplasm | 2.7.1.49 | HMPREF5175_RS08385 | -
phosphomethylpyrimidine kinase | 4-Amino-2-methyl-5-phosphomethylpyrimidine + ATP → 2-Methyl-4-amino-5-hydroxymethylpyrimidine diphosphate + ADP | cytoplasm | 2.7.4.7 | 575604.3.1664_18.peg | -
thiamine-phosphate diphosphorylase | 2-Methyl-4-amino-5-hydroxymethylpyrimidine diphosphate + 4-Methyl-5-(2-phosphoethyl)-thiazole + H+ → Diphosphate + Thiamin monophosphate | cytoplasm | 2.5.1.3 | - | -
thiamine-phosphate kinase | ATP + Thiamin monophosphate → ADP + Thiamine diphosphate | cytoplasm | 2.7.4.16 | HMPREF5175_RS02375 or WP_003652953.1 | -
4-amino-2-methyl-5-phosphomethylpyrimidine synthetase | 5-amino-1-(5-phospho-D-ribosyl)imidazole + H2O + NAD+ → 4-Amino-2-methyl-5-phosphomethylpyrimidine + 2 Formate + 3 H+ + NADH | cytoplasm | - | - | -
tRNA uracil 4-sulfurtransferase | Adenylyl-[ThiS protein] + S-sulfanylcysteine-[IscS protein] + NADPH ⇌ AMP + HS-[IscS protein] + NADP+ + Thiocarboxy-[ThiS protein] | cytoplasm | - | 575604.3.669_15.peg | -
thiazole phosphate synthesis | ATP + L-cysteine + 1-deoxy-D-xylulose 5-phosphate + L-tyrosine → 4-Hydroxy-benzyl alcohol + 4-Methyl-5-(2-phosphoethyl)-thiazole + L-alanine + AMP + CO2 + H2O + H+ + Diphosphate | cytoplasm | - | unknown genes and (WP_003647085.1 or WP_003652508.1 or HMPREF5175_RS03165 or HMPREF5175_RS03325) and unknown genes | -
Thiamin Pyrophosphokinase (Ec 2.7.6.2) | ATP + Thiamin → AMP + H+ + Thiamine diphosphate | cytoplasm | 2.7.6.2 | HMPREF5175_RS01040 | -
thiamine kinase | ATP + Thiamin → ADP + H+ + Thiamin monophosphate | cytoplasm | 2.7.1.89 | - | -
thiaminase | H2O + Thiamin → 4-Amino-5-hydroxymethyl-2-methylpyrimidine + 4-Methyl-5-(2-hydroxyethyl)-thiazole + H+ | cytoplasm | 3.5.99.2 | WP_003648167.1 or HMPREF5175_RS08010 | -
hydroxyethylthiazole kinase | 4-Methyl-5-(2-hydroxyethyl)-thiazole + ATP → 4-Methyl-5-(2-phosphoethyl)-thiazole + ADP + H+ | cytoplasm | 2.7.1.50 | - | -